GCA_013393365.1 (dienerlab/2026_strain_course): toxoflavin biosynthesis
Organism: an organism or community that the file does not name
5 reactions and 2 genes.

1. GTP 7,8-8,9-dihydrolase (diphosphate-forming), EC 3.5.4.25
   3 H2O + GTP => PPi + 3 H+ + Formate + 2,5-Diamino-6-(5'-phosphoribosylamino)-4-pyrimidineone  (cytosol)
   Genes: AP022321_1_870

2. 2,5-Diamino-6-hydroxy-4-(5-phosphoribosylamino)-pyrimidine 2-aminohydrolase, EC 3.5.4.26
   H2O + H+ + 2,5-Diamino-6-(5'-phosphoribosylamino)-4-pyrimidineone => NH3 + 5-Amino-6--5-phosphoribosylaminouracil  (cytosol)
   Genes: AP022321_1_868

3. 5-amino-6-(5-phosphoribitylamino)uracil:NADP+ 1'-oxidoreductase, EC 1.1.1.193
   NADP + 5-Amino-6--5-phosphoribitylaminouracil <=> H+ + NADPH + 5-Amino-6--5-phosphoribosylaminouracil  (cytosol)
   Genes: AP022321_1_868

4. 2,5-diamino-6-ribitylamino-4(3H)-pyrimidinone 5'-phosphate deaminase, EC 3.5.4.26
   H2O + H+ + 2,5-diamino-6-ribitylamino-4(3H)-pyrimidinone 5'-phosphate => NH3 + 5-Amino-6--5-phosphoribitylaminouracil  (cytosol)
   Genes: AP022321_1_868

5. pyrimidine phosphatase, EC 3.1.3.104
   H2O + 5-Amino-6--5-phosphoribitylaminouracil => Phosphate + 4--1-D-Ribitylamino-5-aminouracil  (cytosol)

Genes: AP022321_1_870, AP022321_1_868